EMBL GEMs Mycobacterium diernhoferi Bard: Fatty Acid Metabolism
Organism: Mycobacterium diernhoferi Bard
12 reactions and 8 genes.
The model file names no subsystems; reactions are grouped by the subsystem or pathway that their identifiers have in BiGG, VMH, KEGG or MetaCyc, so a group may be only a fragment of its pathway.

1. Palmitoyl CoA desaturase  n C160CoA   n C161CoA, EC 1.14.19.1
   H+ + NADPH + O2 + Palmitoyl-CoA (n-C16:0CoA) → 2 H2O + Hexadecenoyl-CoA (n-C16:1CoA) + NADP+  (cytosol)
   Genes: WP_073857732.1

2. Stearoyl CoA desaturase  n C180CoA   n C181CoA, EC 1.14.19.1
   H+ + NADPH + O2 + Stearoyl-CoA (n-C18:0CoA) → 2 H2O + NADP+ + Octadecenoyl-CoA (n-C18:1CoA)  (cytosol)
   Genes: WP_073856601.1 or WP_073857956.1

3. Fatty acid oxidation (tetradecanoate)
   ATP + 7 CoA + 6 FAD + 6 H2O + 6 NAD+ + Tetradecanoate (n-C14:0) → 7 Acetyl-CoA + AMP + 6 FADH2 + 6 H+ + 6 NADH + Diphosphate  (cytosol)
   Genes: WP_073853017.1 and WP_073857163.1 and WP_073859023.1 and WP_073859024.1

4. FAO10
   ATP + 9 CoA + 7 FAD + 8 H2O + 8 NAD+ + Octadecenoate (n-C18:1) → 9 Acetyl-CoA + AMP + 7 FADH2 + 8 H+ + 8 NADH + Diphosphate  (cytosol)
   Genes: WP_073853017.1 and WP_073857163.1 and WP_073859023.1 and WP_073859024.1

5. FAO11
   ATP + 8 CoA + 6 FAD + 7 H2O + Hexadecenoate (n-C16:1) + 7 NAD+ → 8 Acetyl-CoA + AMP + 6 FADH2 + 7 H+ + 7 NADH + Diphosphate  (cytosol)
   Genes: WP_073853017.1 and WP_073857163.1 and WP_073859023.1 and WP_073859024.1

6. Malonyl-CoA Decarboxylase cytoplasmic, EC 4.1.1.9
   H+ + Malonyl-CoA → Acetyl-CoA + CO2  (cytosol)
   Genes: WP_073858612.1

7. PLCD
   H2O + Phosphatidyl 1D myo inositol → 1,2-Diacyl-sn-glycerol (dihexadecanoyl, n-C16:0) + H+ + 1D-myo-Inositol 1-phosphate  (cytosol)

8. PLIPA1E160, EC 3.1.1.32
   H2O + Phosphatidylethanolamine (dihexadecanoyl, n-C16:0) → 2-Acyl-sn-glycero-3-phosphoethanolamine (n-C16:0) + H+ + Hexadecanoate (n-C16:0)  (cytosol)

9. Fatty acid oxidation (n-C16:0)
   ATP + 8 CoA + 7 FAD + 7 H2O + Hexadecanoate (n-C16:0) + 7 NAD+ → 8 Acetyl-CoA + AMP + 7 FADH2 + 7 H+ + 7 NADH + Diphosphate  (cytosol)
   Genes: WP_073853017.1 and WP_073857163.1 and WP_073859023.1 and WP_073859024.1

10. PLIPA1E180, EC 3.1.1.32
   H2O + Phosphatidylethanolamine (dioctadecanoyl, n-C18:0) → 2-Acyl-sn-glycero-3-phosphoethanolamine (n-C18:0) + H+ + Octadecanoate (n-C18:0)  (cytosol)

11. Fatty acid oxidation (octadecanoate)
   ATP + 9 CoA + 8 FAD + 8 H2O + 8 NAD+ + Octadecanoate (n-C18:0) → 9 Acetyl-CoA + AMP + 8 FADH2 + 8 H+ + 8 NADH + Diphosphate  (cytosol)
   Genes: WP_073853017.1 and WP_073857163.1 and WP_073859023.1 and WP_073859024.1

12. FAS200
   3 H+ + Malonyl-CoA + 2 NADPH + Octadecanoate (n-C18:0) → CO2 + CoA + H2O + 2 NADP+ + Arachidic acid  (cytosol)

Genes: WP_073857732.1, WP_073856601.1, WP_073857956.1, WP_073853017.1, WP_073857163.1, WP_073859023.1, WP_073859024.1, WP_073858612.1